Cardiolipin Biosynthesis CL(8:0/10:0/a-13:0/i-24:0) (SMP0226523)

Organism: Homo sapiens
Category: Metabolite Pathway / Metabolic

Description
Cardiolipin (CL) is an important component of the inner mitochondrial membrane where it constitutes about 20% of the total lipid composition. It is essential for the optimal function of numerous enzymes that are involved in mitochondrial energy metabolism (Wikipedia). Cardiolipin biosynthesis occurs mainly in the mitochondria, but there also exists an alternative synthesis route for CDP-diacylglycerol that takes place in the endoplasmic reticulum. This second route may supplement this pathway. All membrane-localized enzymes are coloured dark green in the image. First, dihydroxyacetone phosphate (or glycerone phosphate) from glycolysis is used by the cytosolic enzyme glycerol-3-phosphate dehydrogenase [NAD(+)] to synthesize sn-glycerol 3-phosphate. Second, the mitochondrial outer membrane enzyme glycerol-3-phosphate acyltransferase esterifies an acyl-group to the sn-1 position of sn-glycerol 3-phosphate to form 1-acyl-sn-glycerol 3-phosphate (lysophosphatidic acid or LPA). Third, the enzyme 1-acyl-sn-glycerol-3-phosphate acyltransferase converts LPA into phosphatidic acid (PA or 1,2-diacyl-sn-glycerol 3-phosphate) by esterifying an acyl-group to the sn-2 position of the glycerol backbone. PA is then transferred to the inner mitochondrial membrane to continue cardiolipin synthesis. Fourth, magnesium-dependent phosphatidate cytidylyltransferase catalyzes the conversion of PA into CDP-diacylglycerol. Fifth, CDP-diacylglycerol--glycerol-3-phosphate 3-phosphatidyltransferase synthesizes phosphatidylglycerophosphate (PGP). Sixth, phosphatidylglycerophosphatase and protein-tyrosine phosphatase dephosphorylates PGP to form phosphatidylglycerol (PG). Last, cardiolipin synthase catalyzes the synthesis of cardiolipin by transferring a phosphatidyl group from a second CDP-diacylglycerol to PG. It requires a divalent metal cation cofactor.

Reactions among these elements
1. Dihydroxyacetone phosphate + NADH => Glycerol 3-phosphate + NAD; catalysed by Glycerol-3-phosphate dehydrogenase [NAD(+)], cytoplasmic (GPD1)
2. Octanoyl-CoA + Glycerol 3-phosphate => Coenzyme A + LysoPA(8:0/0:0); catalysed by Glycerol-3-phosphate acyltransferase (GPAM)

Proteins
Glycerol-3-phosphate dehydrogenase [NAD(+)], cytoplasmic (GPD1, P21695); 1-Acyl-sn-glycerol-3-phosphate acyltransferase epsilon (AGPAT5, Q9NUQ2); Phosphatidate cytidylyltransferase 2 (CDS2, O95674); CDP-diacylglycerol--glycerol-3-phosphate 3-phosphatidyltransferase, mitochondrial (PGS1, Q32NB8); Phosphatidylglycerophosphatase and protein-tyrosine phosphatase 1 (PTPMT1, Q8WUK0); Cardiolipin synthase (CRLS1, Q9UJA2); Glycerol-3-phosphate acyltransferase

Genes in the diagram
GPAM

Metabolites
CDP-DG(a-13:0/i-24:0); Coenzyme A; Cytidine monophosphate; Cytidine triphosphate; Decanoyl-CoA; Dihydroxyacetone phosphate; Glycerol 3-phosphate; Hydrogen Ion; LysoPA(8:0/0:0); NAD; NADH; Octanoyl-CoA; PA(8:0/10:0); PG(16:0/16:0); Phosphate; Pyrophosphate; Water

References
PMID 16678169, PMID 21173190, PMID 22409430, PMID 18238778, PMID 24549054, PMID 7772607, PMID 14702039, PMID 17974005